MS_exchanges (MGXlab/DNNGIOR): Exchange and demand reactions (part 1 of 2)
Organism: an organism or community that the file does not name
2385 reactions.

Boundary reactions, extracellular space, both ways: TRHL; Phosphate; L-Glutamate; D-Glucose; Heme; Mn2+; Zn2+; L-Lysine; L-Aspartate; Sulfate; L-Arginine; L-Glutamine; Ornithine; Urea; Glycerol-3-phosphate; Choline; D-Ribose; L-Leucine; Galactose; Putrescine; L-Histidine; L-Proline; Co2+; Xylose; L-Valine; L-Threonine; Maltose; Nitrate; Taurine; L-Arabinose; Ni2+; Spermidine; H2S2O3; Thiamin; D-Aspartate; L-Isoleucine; Carnitine; BET; Tungsten; D-Methionine; Choline sulfate; D-Allose; Vitamin B12; Ferrichrome; Fe(III)dicitrate; Fe-enterochlin; Alkylphosphonate; crotonobetaine; Butyro-betaine; 2-(beta-D-Glucosyl)-sn-glycerol; fe3; Glutamine; H+; Uracil; Cytidine; Uridine; Thymidine; HYXN; XAN; Guanine; Guanosine; Deoxycytidine; K+; L-Malate; Na+; D-Lactate; Citrate; Cu2+; Ca2+; Mg; L-Alanine; Glycine; L-Methionine; L-Asparagine; L-Tryptophan; BIOT; Riboflavin; D-Mannose; L-Cysteine; Folate; L-Tyrosine; L-Phenylalanine; L-Serine; PAN; Niacin; Inosine; Deoxyadenosine; Adenosine; H2O; NH3; CO2; O2; Pyruvate; Glycolate; GMP; Saligenin; 2-Phosphoglycolate; 2-Phospho-D-glycerate; 3-aminobutanoic acid; 3'-AMP; 3'-CMP; Gp; 3-Phosphoglycerate; 3'-UMP; 5-Methylthio-D-ribose; 6-Phospho-D-gluconate; L-Lyxitol; Acetoacetate; N-Acetyl-D-glucosamine; N-Acetyl-D-mannosamine; Neu5Ac; Acetate; ACTN; Adenine; 2-Oxoglutarate; D-Alanine; beta-Alanine; AMP; Antimonite; D-Arabinose; Ursin; Phosphoarginine; ARSENOBETAINE; Arsenate; Arsenite; Bile acid; BDOH; butanesulfonate; Vitamin B12r; Cd2+; CELB; Chorismate; CMP; chromate; Cytosine; Cys-Gly; Dextrin; Glycerone; ala-L-asp-L; gly-glu-L; Gly-Met; met-L-ala-L; gly-asp-L; gly-pro-L; Ala-Gln; ala-L-glu-L; L-alanylglycine; Ala-His; Ala-Leu; ala-L-Thr-L.

Boundary reactions, extracellular space, both ways: gly-asn-L; Gly-Gln; Djenkolate; Thyminose; Ectoine; Aminoethanol; ethanesulfonate; Ethanol; D-fructose-6-phosphate; Fe2+; Ferroxamine; Formate; D-Fructose; Fumarate; Glucose-1-phosphate; D-glucose-6-phosphate; GABA; D-Mucic acid; Dulcose; D-Glucosamine phosphate; GLUM; gamma-butyrobetaine; GLCN; D-Glucarate; Glucuronate; Glyoxalate; Glycogen; Glycerol; hexanesulfonate; Hg2+; Isocitrate; L-Inositol; Isethionate; Lanthionine; LACT; L-Cysteate; Lipoate; L-Lactate; D-Malate; Amylotriose; D-Mannose1-phosphate; Melibiose; L-Methionine S-oxide; L-methionine R-oxide; D-Mannitol; Molybdate; MOPS; methanesulfonate; NAC; Nitrite; Palatinose; Phosphoenolpyruvate; Propionate; PPi; Urate; Octodecanoyl-ACP; D-O-Phosphoserine; phosphoserine; Puromycin; Melitose; L-Rhamnose; Salicin; Sorbitol; D-Serine; L-Sorbose; Succinate; Sucrose; Sulfoacetate; Thioglycolate; Thymine; Trimetaphosphate; UMP; D-Glutamate; D-Galacturonate; Citrulline; D-mannose-6-phosphate; Quinol; dTMP; Xanthosine; 2-keto-3-deoxygluconate; Allantoin; Butyrate; L-Homoserine; Ribitol; Tyramine; Pectin; D-Tagatose; D-Fucose; L-Fucose; L-Lyxose; Stachyose; 5-Oxoproline; Inulin; Glucosaminate; D-Psicose; Lactulose; Gentiobiose; Amygdalin; b-Methyl-D-Glucoside; Hydroxylamine; Methanamine; Histamine; Formamide; D-Lysine; Ethylamine; D-Asparagine; D-Chondrosamine; D-Mannosamine; D-Valine; Phosphoethanolamine; Triphosphate; Phosphocholine; 3',5'-Cyclic CMP; cGMP; AMP 2'-phosphate; Thiamine phosphate; Phosphocreatine; 2'-Cytidylic acid; Ciliatine; Fosfonet; 2-Deoxy-D-glucose 6-phosphate; Tetrathionate; Taurocholate; Chitin; Chitosan; Methanol; Pectate; 4-Hydroxybenzoate; 4-Hydroxy-3-polyprenylbenzoate; Reduced flavodoxin; Acetyl-CoA; Higher fatty acid; Acyl-CoA; NADP; CoA; Multi-methyl-branched acyl-CoA; Long-chain acyl-CoA; Ubiquitin; UDPglucuronate; 1,2-Diacyl-sn-glycerol didodecanoyl; 1,2-Diacyl-sn-glycerol ditetradecanoyl; 1,2-Diacyl-sn-glycerol ditetradec-7-enoyl; 1,2-Diacyl-sn-glycerol dihexadecanoyl; 1,2-Diacyl-sn-glycerol dihexadec-9-enoyl; 1,2-Diacyl-sn-glycerol dioctadecanoyl; 1,2-Diacyl-sn-glycerol dioctadec-11-enoyl; (R)-1,2-Propanediol; 1,2-Propanediol; Amylose; 2',3'-Cyclic AMP.

Boundary reactions, extracellular space, both ways: 2',3'-Cyclic CMP; 2',3'-Cyclic GMP; 2',3'-Cyclic UMP; 2,3-Diaminopropionate; meso-2,6-Diaminopimelate; 2-dodecanoyl-sn-glycerol 3-phosphate; 2-tetradecanoyl-sn-glycerol 3-phosphate; 2-tetradec-7-enoyl-sn-glycerol 3-phosphate; 2-hexadecanoyl-sn-glycerol 3-phosphate; 2-hexadec-9-enoyl-sn-glycerol 3-phosphate; 2-octadecanoyl-sn-glycerol 3-phosphate; 2-octadec-11-enoyl-sn-glycerol 3-phosphate; 2-Acyl-sn-glycero-3-phosphoethanolamine dodecanoyl; 2-Acyl-sn-glycero-3-phosphoethanolamine tetradecanoyl; 2-Acyl-sn-glycero-3-phosphoethanolamine tetradec-7-enoyl; 2-Acyl-sn-glycero-3-phosphoethanolamine (n-C16:0); 2-Acyl-sn-glycero-3-phosphoethanolamine hexadec-9-enoyl; 2-Acyl-sn-glycero-3-phosphoethanolamine (n-C18:0); 2-Acyl-sn-glycero-3-phosphoethanolamine octadec-11-enoyl; 2-Acyl-sn-glycero-3-phosphoglycerol dodecanoyl; 2-Acyl-sn-glycero-3-phosphoglycerol tetradecanoyl; 2-Acyl-sn-glycero-3-phosphoglycerol tetradec-7-enoyl; 2-Acyl-sn-glycero-3-phosphoglycerol hexadecanoyl; 2-Acyl-sn-glycero-3-phosphoglycerol hexadec-9-enoyl; 2-Acyl-sn-glycero-3-phosphoglycerol octadecanoyl; 2-Acyl-sn-glycero-3-phosphoglycerol octadec-11-enoyl; Protocatechuatealdehyde; L-alanine-D-glutamate-meso-2,6-diaminoheptanedioate; 4-Hydroxyphenylacetaldehyde; L-alanine-D-glutamate-meso-2,6-diaminoheptanedioate-D-alanine; 5-Dehydrogluconate; Acetaldehyde; N-Acetyl-D-galactosamine 1-phosphate; N-Acetyl-D-chondrosamine; N-Acetyl-D-glucosamine1-phosphate; N-Acetylmuramate; 4-Amino-4-deoxy-L-arabinose modified core oligosaccharide lipid A; O-Acetyl-L-serine; Calomide; N-Acetyl-D-glucosamine(anhydrous)N-Acetylmuramyl-tripeptide; N-Acetyl-D-glucosamine(anhydrous)N-Acetylmuramyl-tetrapeptide; N-Acetyl-D-glucosamine(anhydrous)N-Acetylmuramic acid; Agmatine; Ag; Ala-Ala; Aerobactin; aerobactin minus Fe3; L-Ascorbate; Cadaverine; Cobinamide; Cbl; cold adapted KDO(2)-lipid (A); Cl-; core oligosaccharide lipid A; coprogen; coprogen unloaded (no Fe(III)); D-Carnitine; HCN; Cyanate; D-Cysteine; dAMP; Decanoate; dCMP; ddca; dGMP; Deoxyguanosine; dIMP; Deoxyinosine; Menaquinol 8; Menaquinone 8; 2-Demethylmenaquinol 8; 2-Demethylmenaquinone 8; DMSO; Methyl sulfide; Dopamine; periplasmic protein disulfide isomerase I (reduced); periplasmic protein disulfide isomerase I (oxidized); dUMP; Deoxyuridine; (enterobacterial common antigen)x4 core oligosaccharide lipid A; Undecaprenyl-diphospho N-acetylglucosamine-N-acetylmannosaminuronate-N-acetamido-4,6-dideoxy-D-galactose; phosphoethanolamine KDO(2)-lipid (A); Myristic acid; tetradecenoate; Palmitate; hexadecenoate; ocdca; octadecenoate; Hexanoate; octanoate; Formaldehyde; ferric 2,3-dihydroxybenzoylserine; Fe(III)hydroxamate; Fe(III)hydoxamate, unloaded; Ferrichrome minus Fe(III); Enterobactin; ferroxamine minus Fe(3); fructoselysine; D-Fructuronate; Glycerophosphocholine; Glycerophosphoethanolamine; Glycerophosphoglycerol; sn-glycero-3-Phospho-1-inositol; Glycerophosphoserine; D-Galactose 1-phosphate; beta D-Galactose; L-Galactonate; D-Galactonate; GDP; Ubiquinone-8; Ubiquinol-8; D-Glucuronate 1-phosphate; D-Glyceraldehyde; Glycerol 2-phosphate; Glycerate; Oxidized glutathione; GSH; GTP; H2O2; H2S; H2; 3-Coumaric acid; Dihydro-3-coumaric acid; L-Idonate; IMP; indol; kdo2-lipid iva; kdo2-lipid a; Maltohexaose; Maltopentaose; Maltotetraose; alpha-Mannosylglycerate; L-Methionine Sulfoxide; L-methionine-R-sulfoxide; Phytate; S-Methyl-L-methionine; two linked disacharide pentapeptide murein units (uncrosslinked, middle of chain); three linked disacharide pentapeptide murein units (uncrosslinked, middle of chain); Nitrous oxide; Nicotinamide ribonucleotide; NO; (O16 antigen)x4 core oligosaccharide lipid A; O16 antigen undecaprenyl diphosphate; O2-; Orotate; 1,2-didodecanoyl-sn-glycerol 3-phosphate; 1,2-ditetradecanoyl-sn-glycerol 3-phosphate; 1,2-ditetradec-7-enoyl-sn-glycerol 3-phosphate; 1,2-dihexadecanoyl-sn-glycerol 3-phosphate; 1,2-dihexadec-9-enoyl-sn-glycerol 3-phosphate.

Boundary reactions, extracellular space, both ways: 1,2-dioctadecanoyl-sn-glycerol 3-phosphate; 1,2-dioctadec-11-enoyl-sn-glycerol 3-phosphate; alpha-Tolualdehyde; phosphatidylethanolamine didodecanoyl; phosphatidylethanolamine ditetradecanoyl; phosphatidylethanolamine ditetradec-7-enoyl; phosphatidylethanolamine dihexadecanoyl; phosphatidylethanolamine dihexadec-9enoyl; phosphatidylethanolamine dioctadecanoyl; phosphatidylethanolamine dioctadec-11-enoyl; Phenethylamine; Phosphatidylglycerol didodecanoyl; Phosphatidylglycerol ditetradecanoyl; Phosphatidylglycerol ditetradec-7-enoyl; Phosphatidylglycerol dihexadecanoyl; Phosphatidylglycerol dihexadec-9-enoyl; Phosphatidylglycerol dioctadecanoyl; Phosphatidylglycerol dioctadec-11-enoyl; Phosphatidylglycerophosphate didodecanoyl; Phosphatidylglycerophosphate ditetradecanoyl; Phosphatidylglycerophosphate ditetradec-7-enoyl; Phosphatidylglycerophosphate dihexadecanoyl; Phosphatidylglycerophosphate dihexadec-9-enoyl; Phosphatidylglycerophosphate dioctadecanoyl; Phosphatidylglycerophosphate dioctadec-11-enoyl; Propanal; Phenylpropanoate; Phosphonate; L-Prolinylglycine; psicoselysine; ribose-5-phosphate; Shikimate; Sulfur dioxide; Sulfite; Tartrate; Thiocyanate; fused thiol:disulfide interchange protein (reduced); fused thiol:disulfide interchange protein (oxidized); periplasmic disulfide isomerase/thiol-disulphide oxidase (oxidized); periplasmic disulfide isomerase/thiol-disulphide oxidase (reduced); L-Threonine phosphate; (CH3)3NO; (CH3)3N; tungstate; Phosphotyrosine; UDP-N-acetylglucosamine; Undecaprenylphosphate; UDP-N-acetyl-D-galactosamine; UDP-galactose; UDP-glucose; undecaprenyl phosphate-4-amino-4-deoxy-L-arabinose; XMP; L-Lyxulose; Ubiquinone-6; Ubiquinol-6; Iminoaspartate; Dolichyl phosphate D-mannose; Cytochrome c3+; Cytochrome c2+; Supraene; Squalene 2,3-oxide; Mannan; 5,7,22,24(28)-Ergostatetraenol; Ergosterol; Dolichyl phosphate; 6-phospho-D-glucono-1-5-lactone; Zymosterol; Xylitol; Spermine; D-Gulitol; Peptide; Adenosine 3-5-bisphosphate; octadecynoate; Glycolaldehyde; TTP; 7-8-Diaminononanoate; S-Adenosyl-L-methionine; Allantoate; 8-Amino-7-oxononanoate; 5-Aminolevulinate; ps_BS; Phosphatidylethanolamine; Tetrahydrofolate; Quinolinate; PRPP; ProtoporphyrinogenIX; hydroxide ion; Phosphatidate, yeast-specific; Pantoate; Phosphopantetheine; Oxaloglutarate; Farnesylfarnesylgeraniol; Oxaloacetate; 5-10-Methylenetetrahydrofolate; Indoleacetate; Indoleacetaldehyde; HMG-CoA; FMN; FAD; Octadecynoyl-ACP; Octadecenoyl-ACP; Octadecanoyl-ACP; Hexadecenoyl-ACP; Palmitoyl-ACP; Tetradecenoyl-ACP; Myristoyl-ACP; Dodecanoyl-ACP; D-Erythrose4-phosphate; 4-Hydroxy-L-glutamate; Dihydropteroate; Dihydroneopterin; Dihydrofolate; Glycerone-phosphate; O-Acetylcarnitine; ATP; ADP; S-Adenosyl-homocysteine; 5-Methyltetrahydrofolate; trans-4-Hydroxy-L-proline; 4-Hydroxy-2-oxoglutarate; ABEE; 4-Aminobutanal; 3-Octaprenyl-4-hydroxybenzoate (5 repeating units); 3MOP; 3-Methyl-2-oxobutanoate; 2-isopropyl-3-oxosuccinate; 2-Isopropylmalate; p-hydroxyphenylpyruvate; 2-Oxoadipate; 2-Octaprenyl-6-methoxyphenol (5 repeating units); 2-Methylcitrate; 2-Dehydropantoate; DAHP; phosphatidyl-1D-myo-4-inositol, yeast specific; 1-Phosphatidyl-myo-inositol; S-Dihydroorotate; dGDP; dCDP; dADP; CDP; Carbamoylphosphate; N-Carbamoyl-L-aspartate; 2-Octaprenyl-6-hydroxyphenol (5 repeating units); Homocysteine; hexacosanoate; tetracosanoate; Octadecynoyl-CoA; Octadecenoyl-CoA; strcoa; Hexadecenoyl-CoA.

Boundary reactions, extracellular space, both ways: Palmitoyl-CoA; Tetradecenoyl-CoA; Myristoyl-CoA; Stachydrine; L-Fucose 1-phosphate; Pb; Cystathionine; L-Cystine; ALCTT; Cob(I)alamin-HBI; MTTL; Methane; CO; (CH3)2NH; 4-Hydroxyphenylacetate; monomethylamine; N2; PACT; S; unknown degradation product of cbl1 for adocbl-HBI synthesis; unknown riboflavin degradation product; carboxymycobactin T (R=8 carbon, final carbon is carboxyl group); iron(III) chelated carboxymycobactin T (R=8 carbon, final carbon is carboxyl group); QH2; Q; phenol palmitic acid; phenol phthiocerol dimycocerosate (Mtb); H2CO3; bimane; Maltoheptaose; acetyl-cystine-bimane; phthiocerol dimycocerosate A (Mtb); Citrate-Mg; Nicotinamide; Acetamide; Acrylamide; Pimelate; BglP-EIIBC-phosphate; Arbutin-6P; BglP-EIIBC; FruA-EIIBC-phosphate; D-fructose-1-phosphate; FruA-EIIBC; Galactose; galacturonate; PtsG-EIIBC-phosphate; PtsG-EIIBC; Isoleucine; Lactate; Leucine; Lic-EIIBC-phosphate; Lic-EIIBC; lichenan 6-phoshate; Mal-EIIBC-phosphate; maltose-6-phosphate; Mal-EIIBC; Maltodextrin; Lev-EIIBCD-phosphate; Lev-EIIBCD; Man-EIIBC-phosphate; Man-EIIBC; Mani-EIIBC-phosphate; D-mannitol-1-phosphate; Mani-EIIBC; Proline; Ribose; Salicin-6P; SacP-EIIBC-phosphate; 6-Phosphosucrose; SacP-EIIBC; sulfonate; Valine; DPEP; TPEP; SALC; GLNT; 4MOP; Asparagine; myristic; Cysteine; DTYL; Histidine; HPA; HPL; I3A; I3CA; I3L; MTAL; Phenylalanine; PLCT; PYRO; beta-Methylglucoside; meso-Tartrate; L-Gulonolactone; Uridine 2'-phosphate; Methyl beta-D-galactoside; N-Carbamyl-L-glutamate; Protocatechuate; Undecaprenyl-diphospho-N-acetylmuramoyl--N-acetylglucosamine-L-ala-D-glu-meso-2-6-diaminopimeloyl-D-ala-D-ala; Bactoprenyl diphosphate; PQQH2; Pyrroloquinoline-quinone; 3-Dehydroshikimate; 4-Hydroxy-benzylalcohol; Anthranilate; Phenylcarbinol; Caffeate; Chlorogenate; Octane; (R)-3-Hydroxybutanoate; 4-Guanidinobutanoate; benzylacetate; ethylsalicylate; Aspirin; 4-hydroxybenzylacetate; Dihydrocaffeic acid; Fe2+; Malonate; Benzoate; Toluol; Quinate; D-Threonine; 2-Oxobutyrate; alpha-Methyl-D-glucoside; MEK; Acetylcysteine; sorbate; Tween 80; Ethionine; sebacate; 3-Oxalomalate; Lactitol dihydrate; 2-Oxovalerate; D-Lyxitol; S-Citramalate; Hypotaurine; 3-Hydroxyisobutyrate; Itaconate; Biuret; 4-Hydroxybutanoate; 5-Aminopentanoate; 3-Sulfinoalanine; N-Acetylmethionine; Citraconate; Epsilcapramine; Lipoamide; Sulfanilic acid; 2-Hydroxybutyrate; Octopamine; tricarballylate.

Boundary reactions, extracellular space, both ways: Laminarin; Tween 20; Mucic acid; Urocanate; Isobutylamine; Thiourea; Chondroitin; N-Acetyl-L-glutamate; Chondroitin 6-sulfate; Oxalate; Phycite; Melezitose; L-Xylose; Gelatin; Cysteamine; (S)-2-Aminobutanoate; C; dATP; dGTP; Menaquinone 7; Pyridoxal; 3-Oxoadipate; 2-Dehydro-D-gluconate; cis-Aconitate; Catechol; Coniferol; Ferulate; Gallate; m-Xylene; p-Xylene; pentanesulfonate; 4-Coumarate; Vanillate; Vanillin; Gly-Cys; Gly-Leu; Gly-Phe; Gly-Tyr; Lanosterol; 4,4-dimethylzymosterol; Fecosterol; Episterol; 5alpha-ergosta-7,22-dien-3beta-ol; Ubiquinone-9; tRNA(Phe); L-Phenylalanyl-tRNA(Phe); glycerophosphatidylcholine; glycerophosphatidyl-D-myo-inositol; Biomass; Protoporphyrin; Oligopeptide; TPP; Pyridoxol; NAD; ADPribose; 3-Isopropylmalate; Dethiobiotin; Mevalonic acid; 1,2-diacyl-sn-glycerol 3-phosphate; methylglucoside; Sorbose; beta-D-Fucose; Glucosamine; D-Rhamnose; tetradecanoyl-9-ene-acid; hexadecanoyl-9-ene-acid; octadecanoyl-9-ene-acid; Acetyl-ACP; Butyryl-ACP; Hexanoyl-ACP; Octanoyl-ACP; Decanoyl-ACP; hexadecanoyl-acp; stearoyl-ACP; C24-CoA; C26-acid; tRNA(Pro); L-Prolyl-tRNA(Pro); 2-methylbutyl acetate; 2-Methylbutanal; 2-methyl-1-butanol; 2-methylpropanal; 2-phenylethanol; 3-Hexaprenyl-4,5-dihydroxybenzoate; 3-Methylbutanal; 3-Hexaprenyl-4-hydroxybenzoate; Acetic ester; Ceramide-1 Sphinganine:n-C24:0); Ceramide-1 Sphinganine:n-C26:0); Ceramide-2 Phytosphingosine:n-C24:0); Ceramide-2 Phytosphingosine:n-C26:0); CTP; Farnesyldiphosphate; GDP-mannose; Hexacosanoyl-CoA; all-trans-Hexaprenyl diphosphate; Isoamyl acetate; Isoamyl alcohol; isobutyl acetate; Isobutyl alcohol; Tryptophol; Isopentenyldiphosphate; Ins(1,4,5)P3; N,N-bisformyl-dityrosine; octadecadienoate (n-C18:2); pendp; Phenethyl acetate; Phytosphingosine 1-phosphate; Sphinganine 1-phosphate; trdox; trdrd; Lignoceroyl-CoA; UTP; carboxymycobactin-T--R8-carbon--final-carbon-is-carboxyl-group; iron-III--chelated-carboxymycobactin-T--R8-carbon--final-carbon-is-carboxyl-group; heptadecanoate (C17:0); mql7; methymenaquinol 7; methylmenaquinone 7; NADH; Isoprene; S-Ribosylhomocysteine; 3-4-dihydroxy-2-butanone4-phosphate; Dephospho-CoA; 5-Methylthioadenosine; 5'-Deoxyadenosine; N-Formyl-L-methionine; Gluconolactone; Glutarate; cis,cis-Muconate; 2-oxohexanedioic acid; Pseudomonas aeruginosa A-band lipopolysaccharide; Acetylated Alginate; 2-heptyl-3-hydroxy-4-quinolone; Cytochrome-C-ox; Cytochrome-C-red; Phospholipids; (2R)-2,3-bis{[(9Z,12Z,15Z)-octadeca-9,12,15-trienoyl]oxy}propyl 2-(trimethylazaniumyl)ethyl phosphate; (2R)-2,3-bis(hexadecanoyloxy)propyl 2-(trimethylazaniumyl)ethyl phosphate; 1-Palmitoylglycerol 3-phosphate; 2,3-Bis-O-(geranylgeranyl)glycerol 1-phosphate; CDP-2,3-bis-O-(geranylgeranyl)-sn-glycerol; 2,3-bis-O-geranylgeranyl-sn-glycero-1-phospho-1'-myo-inositol 3-phosphate; 2,3-bis-O-geranylgeranyl-sn-glycero-1-phospho-1'-myo-inositol; 2-O-geranylgeranyl-3-O-geranylfarnesyl-sn-glycero-1-phospho-1'-myo-inositol; (difarnesylgeranyl)glyceryl-phosphoinositol; 1-palmitoyl-2-vernoloyl-phosphatidylcholine; phosphatidylserine (dioctadecanoyl, n-C18:0); 1,2-dipalmitoyl-phosphatidylserine; 1,2-dioctadecanoyl-phosphatidyl-ethanolamine.

Boundary reactions, extracellular space, both ways: 1,2-dipalmitoyl-phosphatidyl-ethanolamine; phosphatidylglycerolphosphate (1,2-di-stearoyl); 1,2-dipalmitoyl-phosphatidylglycerol-phosphate; phosphatidylglycerol (dioctadecanoyl, n-C18:0); 1-(9Z,12Z-octadecadienoyl)-sn-glycero-3-phosphocholine; (2R)-2,3-bis[(9Z)-octadec-9-enoyloxy]propyl 2-(trimethylazaniumyl)ethyl phosphate; (2R)-2,3-bis[(9Z,12Z)-octadeca-9,12-dienoyloxy]propyl 2-(trimethylammonio)ethyl phosphate; (2S)-2,3-dihydroxypropyl (2R)-2-(hexadecanoyloxy)-3-[(9Z)-octadec-9-enoyloxy]propyl phosphate; 1-(9Z-octadecenoyl)-2-(3E-hexadecenoyl)-sn-glycero-3-phospho-(1'-sn-glycerol); 1-(9Z,12Z-octadecadienoyl)-2-(3E-hexadecenoyl)-sn-glycero-3-phospho-(1'-sn-glycerol); 1-(9Z,12Z,15Z-octadecatrienoyl)-2-(3E-hexadecenoyl)-sn-glycero-3-phospho-(1'-sn-glycerol); 1-(9Z,12Z-octadecadienoyl)-2-hexadecanoyl-sn-glycero-3-phospho-(1'-sn-glycerol); 1-(9Z,12Z,15Z-octadecatrienoyl)-2-hexadecanoyl-sn-glycero-3-phospho-(1'-sn-glycerol); 1-18:2-2-18:1-phosphatidylcholine; 1-18:3-2-18:1-phosphatidylcholine; 1-18:3-2-18:2-phosphatidylcholine; (2R)-2-[(9Z,12Z)-octadeca-9,12-dienoyloxy]-3-[(9Z)-octadec-9-enoyloxy]propyl 2-(trimethylazaniumyl)ethyl phosphate; (2R)-2-{[(9Z,12Z,15Z)-octadeca-9,12,15-trienoyl]oxy}-3-{[(9Z)-octadec-9-enoyl]oxy}propyl 2-(trimethylazaniumyl)ethyl phosphate; 1-(9Z,12Z-octadecadienoyl)-2-(9Z,12Z,15Z-octadecatrienoyl)-sn-glycero-3-phosphocholine; 1-Hexadecanoyl-2-(9Z-octadecenoyl)-sn-glycero-3-phosphocholine; (2R)-3-(hexadecanoyloxy)-2-[(9Z,12Z)-octadeca-9,12-dienoyloxy]propyl 2-(trimethylammonio)ethyl phosphate; (2R)-3-(hexadecanoyloxy)-2-[(9Z,12Z,15Z)-octadeca-9,12,15-trienoyloxy]propyl 2-(trimethylammonio)ethyl phosphate; (2R)-2,3-bis(hexadecanoyloxy)propyl (2S)-2,3-dihydroxypropyl phosphate; 1-16:0-2-trans-16:1-phosphatidylglycerol; (2S)-2,3-dihydroxypropyl (2R)-2-(hexadecanoyloxy)-3-(octadecanoyloxy)propyl phosphate; 1-18:0-2-trans-16:1-phosphatidylglycerol; (2R)-3-[(9Z)-octadec-9-enoyloxy]-2-(palmitoyloxy)propyl phosphate; (2R)-2-[(9Z,12Z)-octadeca-9,12-dienoyloxy]-3-(hexadecanoyloxy)propyl phosphate; 1-(9Z,12Z,15Z-octadecatrienoyl)-2-(7Z, 10Z, 13Z-hexadecatrienoyl)-sn-glycero-3-phosphate; (2R)-2-[(9Z,12Z)-octadeca-9,12-dienoyloxy]-3-(octadecanoyloxy)propyl phosphate; (2R)-2,3-bis[(9Z)-octadec-9-enoyloxy]propyl phosphate; 1-18:0-2-18:3-phosphatidate; (2R)-2-[(9Z,12Z)-octadeca-9,12-dienoyloxy]-3-[(9Z)-octadec-9-enoyloxy]propyl phosphate; (2Z)-2,3-bis[(9Z,12Z)-octadeca-9,12-dienoyloxy]propyl phosphate; 1-(9Z-octadecenoyl)-2-(9Z,12Z,15Z-octadecatrienoyl)-sn-glycero-3-phosphate; 1-(9Z,12Z-octadecadienoyl)-2-(9Z,12Z,15Z-octadecatrienoyl)-sn-glycero-3-phosphate; 1,2-(9Z, 12Z,15Z-octadecatrienoyl)-sn-glycero-3-phosphate; 1-(9Z-hexadecenoyl)-2-(9Z,12Z,15Z-octadecatrienoyl)-sn-glycero-3-phosphocholine; (2R)-3-(octadecanoyloxy)-2-[(9Z)-octadec-9-enoyloxy]propyl 2-(trimethylammonio)ethyl phosphate; (2R)-2-[(9Z,12Z)-octadeca-9,12-dienoyloxy]-3-(octadecanoyloxy)propyl 2-(trimethylammonio)ethyl phosphate; 1-18:0-2-18:3-phosphatidylcholine; 1-Hexadecanoyl-2-(9Z-octadecenoyl)-sn-glycero-3-phosphoethanolamine; 1-16:0-2-18:2-phosphatidylethanolamine; 1-16:0-2-18:3-phosphatidylethanolamine; 1-(9Z-hexadecenoyl)-2-(9Z,12Z-octadecadienoyl)-sn-glycero-3-phosphoethanolamine; 1-(9Z-hexadecenoyl)-2-(9Z,12Z,15Z-octadecatrienoyl)-sn-glycero-3-phosphoethanolamine; 1-18:0-2-18:1-phosphatidylethanolamine; 1-18:0-2-18:2-phosphatidylethanolamine; 1,2-(9Z-octadecenoyl)-sn-glycero-3-phosphoethanolamine; 1-18:0-2-18:3-phosphatidylethanolamine; 1-(9Z)-octadecenoyl-2-(9Z,12Z)-octadecadienoyl-sn-glycero-3-phosphoethanolamine; 1,2-(9Z,12Z-octadecadienoyl)-sn-glycero-3-phosphoethanolamine; 1-(9Z-octadecenoyl)-2-(9Z,12Z,15Z-octadecatrienoyl)-sn-glycero-3-phosphoethanolamine; 1-(9Z,12Z-octadecadienoyl)-2-(9Z,12Z,15Z-octadecatrienoyl)-sn-glycero-3-phosphoethanolamine; 1,2-(9Z,12Z,15Z-octadecatrienoyl)-sn-glycero-3-phosphoethanolamine; 1-Hexadecanoyl-2-(9Z-octadecenoyl)-sn-glycero-3-phospho-1'-myo- inositol; (2R)-3-(hexadecanoyloxy)-2-[(9Z,12Z)-octadeca-9,12-dienoyloxy]propyl (1S,2R,3R,4S,5S,6R)-2,3,4,5,6-pentahydroxycyclohexyl phosphate; 1-16:0-2-18:3-phosphatidylinositol; 1-(9Z-hexadecenoyl)-2-(9Z,12Z,15Z-octadecatrienoyl)-sn-glycero-3-phospho-(1'-myo-inositol); (2R)-3-(octadecanoyloxy)-2-[(9Z)-octadec-9-enoyloxy]propyl (1S,2R,3R,4S,5S,6R)-2,3,4,5,6-pentahydroxycyclohexyl phosphate; (2R)-2-[(9Z,12Z)-octadeca-9,12-dienoyloxy]-3-(octadecanoyloxy)propyl (1S,2R,3R,4S,5S,6R)-2,3,4,5,6-pentahydroxycyclohexyl phosphate; 1-18:0-2-18:3-phosphatidylinositol; 1-(9Z-octadecenoyl)-2-(9Z,12Z-octadecadienoyl)-sn-glycero-3-phospho-(1'-myo-inositol); (2R)-2,3-bis[(9Z,12Z)-octadeca-9,12-dienoyloxy]propyl (1S,2R,3R,4S,5S,6R)-2,3,4,5,6-pentahydroxycyclohexyl phosphate; 1-(9Z-octadecenoyl)-2-(9Z,12Z,15Z-octadecatrienoyl)-sn-glycero-3-phospho-(1'-myo-inositol); 1-(9Z,12Z-octadecadienoyl)-2-(9Z,12Z,15Z-octadecatrienoyl)-sn-glycero-3-phospho-(1'-myo-inositol); 1,2-(9Z,12Z,15Z-octadecatrienoyl)-sn-glycero-3-phospho-(1'-myo-inositol); 1-Hexadecanoyl-2-(9Z-octadecenoyl)-sn-glycero-3-phosphoserine; (2S,8R,18Z,21Z)-2-azaniumyl-5-oxido-10-oxo-8-[(hexadecanoyloxy)methyl]-4,6,9-trioxa-5-phosphaheptacosa-18,21-dien-1-oate 5-oxide; 1-16:0-2-18:3-phosphatidylserine; 1-(9Z-hexadecenoyl)-2-(9Z,12Z,15Z-octadecatrienoyl)-sn-glycero-3-phosphoserine; (2S,8R)-2-azaniumyl-8-[(9Z)-octadec-9-enoyloxy]-5-oxido-11-oxo-4,6,10-trioxa-5-phosphaoctacosan-1-oate 5-oxide; (2S,8R)-2-azaniumyl-8-{[(9Z,12Z)-octadeca-9,12-dienoyl]oxy}-5-oxido-5,11-dioxo-4,6,10-trioxa-5lambda(5)-phosphaoctacosan-1-oate; 1-(9Z)-octadecenoyl-2-(9Z,12Z)-octadienoyl-sn-glycero-3-phospho-L-serine(1-); 1-18:0-2-18:3-phosphatidylserine; 1,2-(9Z,12Z-octadecadienoyl)-sn-glycero-3-phosphoserine; 1-(9Z,12Z-octadecadienoyl)-2-(9Z,12Z,15Z-octadecatrienoyl)-sn-glycero-3-phosphoserine; 1,2-(9Z,12Z,15Z-octadecatrienoyl)-sn-glycero-3-phosphoserine; 1-Palmitoylglycerophosphocholine; (2R)-3-[(9Z)-hexadec-9-enoyloxy]-2-hydroxypropyl 2-(trimethylammonio)ethyl phosphate; (2R)-2-hydroxy-3-(octadecanoyloxy)propyl 2-(trimethylazaniumyl)ethyl phosphate; 1-Oleoylglycerophosphocholine; 1-Linoleoylglycerophosphocholine; (2R)-2-hydroxy-3-{[(9Z,12Z,15Z)-octadeca-9,12,15-trienoyl]oxy}propyl 2-(trimethylazaniumyl)ethyl phosphate; 1-16:0-2-lysophosphatidylethanolamine; 1-(9Z-hexadecenoyl)-sn-glycero-3-phosphoethanolamine; 1-(9Z)-octadecenoyl-sn-glycero-3-phosphoethanolamine zwitterion; 1-(9Z,12Z-octadecadienoyl)-sn-glycero-3-phosphoethanolamine; 1-(9Z,12Z,15Z-octadecatrienoyl)-sn-glycero-3-phosphoethanolamine; 2-16:0-lysoPG; 2-(3E-hexadecenoyl)-sn-glycero-3-phospho-(1'-sn-glycerol); (2S)-2,3-dihydroxypropyl (2R)-2-hydroxy-3-[(9Z)-octadec-9-enoyloxy]propyl phosphate; 1-(9Z,12Z-octadecadienoyl)-sn-glycero-3-phospho-(1'-sn-glycerol); 1-(9Z,12Z,15Z-octadecatrienoyl)-sn-glycero-3-phospho-(1'-sn-glycerol); 1-(9Z,12Z,15Z-octadecatrienoyl)-2-hexadecanoyl-sn-glycero-3-phosphate; 1-(9Z,12Z-octadecadienoyl)-2-(7Z-hexadecenoyl)-sn-glycero-3-phosphate; 1-(9Z,12Z,15Z-octadecatrienoyl)-2-(7Z-hexadecenoyl)-sn-glycero-3-phosphate; 1-20:0-2-18:2-phosphatidylcholine; 1-(11Z-eicosenoyl)-2-(9Z,12Z-octadecadienoyl)-sn-glycero-3-phosphocholine; 1-20:0-2-18:3-phosphatidylcholine; 1-(11Z-eicosenoyl)-2-(9Z,12Z,15Z-octadecatrienoyl)-sn-glycero-3-phosphocholine; 1-(11Z,14Z-eicosadienoyl)-2-(9Z,12Z-octadecadienoyl)-sn-glycero-3-phosphocholine; 1-(11Z,14Z-eicosadienoyl)-2-(9Z,12Z,15Z-octadecatrienoyl)-sn-glycero-3-phosphocholine; 1-(11Z,14Z,17Z-eicosatrienoyl)-2-(9Z,12Z,15Z-octadecatrienoyl)-sn-glycero-3-phosphocholine; 1-(13Z-docosenoyl)-2-(9Z-octadecenoyl)-sn-glycero-3-phosphocholine; 1-22:0-2-18:2-phosphatidylcholine; 1-22:0-2-18:3-phosphatidylcholine; 1-(13Z-docosenoyl)-2-(9Z,12Z,15Z-octadecatrienoyl)-sn-glycero-3-phosphocholine; 1-(13Z,16Z-docosadienoyl)-2-(9Z,12Z,15Z-octadecatrienoyl)-sn-glycero-3-phosphocholine; 1-20:0-2-18:2-phosphatidylethanolamine; 1-(11Z-eicosenoyl)-2-(9Z,12Z-octadecadienoyl)-sn-glycero-3-phosphoethanolamine; 1-20:0-2-18:3-phosphatidylethanolamine; 1-(11Z-eicosenoyl)-2-(9Z,12Z,15Z-octadecatrienoyl)-sn-glycero-3-phosphoethanolamine; 1-(11Z,14Z-eicosadienoyl)-2-(9Z,12Z-octadecadienoyl)-sn-glycero-3-phosphoethanolamine; 1-(11Z,14Z-eicosadienoyl)-2-(9Z,12Z,15Z-octadecatrienoyl)-sn-glycero-3-phosphoethanolamine; 1-(11Z,14Z,17Z-eicosatrienoyl)-2-(9Z,12Z,15Z-octadecatrienoyl)-sn-glycero-3-phosphoethanolamine; 1-22:0-2-18:2-phosphatidylethanolamine; 1-22:0-2-18:3-phosphatidylethanolamine; 1-24:0-2-18:2-phosphatidylethanolamine; 1-24:0-2-18:3-phosphatidylethanolamine; 1-(15Z-tetracosenoyl)-2-(9Z,12Z-octadecadienoyl)-sn-glycero-3-phosphoethanolamine; 1-(15Z-tetracosenoyl)-2-(9Z,12Z,15Z-octadecatrienoyl)-sn-glycero-3-phosphoethanolamine; 1-20:0-2-18:1-phosphatidylserine; 1-20:0-2-18:2-phosphatidylserine; 1-20:0-2-18:3-phosphatidylserine; 1-(11Z-eicosenoyl)-2-(9Z,12Z-octadecadienoyl)-sn-glycero-3-phosphoserine; 1-(11Z-eicosenoyl)-2-(9Z,12Z,15Z-octadecadienoyl)-sn-glycero-3-phosphoserine; 1-(11Z,14Z-eicosadienoyl)-2-(9Z,12Z-octadecatrienoyl)-sn-glycero-3-phosphoserine; 1-(11Z,14Z-eicosadienoyl)-2-(9Z,12Z,15Z-octadecadienoyl)-sn-glycero-3-phosphoserine; 1-(11Z,14Z,17Z-eicosatrienoyl)-2-(9Z,12Z,15Z-octadecadienoyl)-sn-glycero-3-phosphoserine; 1-22:0-2-18:1-phosphatidylserine; 1-22:0-2-18:2-phosphatidylserine; 1-22:0-2-18:3-phosphatidylserine; 1-(13Z-docosenoyl)-2-(9Z,12Z,15Z-octadecadienoyl)-sn-glycero-3-phosphoserine; 1-24:0-2-18:1-phosphatidylserine; 1-24:0-2-18:2-phosphatidylserine; 1-24:0-2-18:3-phosphatidylserine; 1-(15Z-tetracosenoyl)-2-(9Z,12Z-octadecadienoyl)-sn-glycero-3-phosphoserine; 1-26:0-2-18:2-phosphatidylserine; 1-26:0-2-18:3-phosphatidylserine; 1-(15Z-tetracosenoyl)-2-(9Z,12Z,15Z-octadecadienoyl)-sn-glycero-3-phosphoserine; (2R)-2,3-bis(hexadecanoyloxy)propyl phosphate; (2R)-2,3-bis(octadecanoyloxy)propyl phosphate; 1-octadecanoyl-sn-glycerol 3-phosphate; 2-14:0-lysoPG; 2-12:0-lysoPG; Phosphatidylglycerophosphate (dihexadec-9-enoyl, n-C16:1); phosphatidylglycerol (dihexadec-9-enoyl, n-C16:1); dipalmitoyl-L-1-phosphatidyl-inositol; dipalmitoyl-1-phosphatidyl-1D-myo-inositol 4-phosphate.

Boundary reactions, extracellular space, both ways: phosphatidylglycerolphosphate (1-oleoyl, 2-palmitoyl); (2-{[2,3-bis(octadecanoyloxy)propyl phosphonato]oxy}ethyl)trimethylazanium; 1-Acyl-sn-glycerol 3-phosphate; Monosaccharides; Deoxynojirimycin; 1-deoxyxylonojirimycin; alpha-D-Galactose; ALPHA-D-GLUCOSE; D-Altrose; ALPHA-L-ARABINOSE; FRUCTOSE; beta-D-Xylose; BETA-L-ARABINOSE; Kanosamine; 6-deoxy-alpha-L-galactopyranose; Quinovose; alpha-D-fructofuranose; Fructose(pyranose); beta-D-fructopyranose; alpha-L-fructopyranose; beta-L-fructopyranose; alpha-L-fructofuranose; beta-L-fructofuranose; Neuraminic acid; beta-L-mannopyranose; alpha-L-mannopyranose; 2-oxo-2H-pyran; L-streptose; beta-D-lyxopyranose; alpha-L-lyxopyranose; dideoxy-dihydrostreptose; L-dihydrostreptose; L-olivose; 2,6-dideoxy-D-glucose; 2,6-dideoxy-L-altrose; beta-D-arabinofuranose; alpha-D-arabinofuranose; alpha-L-Arabinose; beta-L-Arabinose; alpha-D-arabinopyranose; beta-D-arabinopyranose; D-alpha-D-heptose; beta-D-Glucuronic acid; alpha-D-glucosamine; beta-D-Glucosamine; 2-(acetylamino)-2-deoxy-alpha-D-glucopyranose; N-Acetyl-beta-D-galactosamine; beta-D-Mannose; 5-chloro-5-deoxy-D-ribose; 5-chloro-5-deoxy-D-ribono-gamma-lactone; (1R,2S,3S,4R,5R)-6,8-dioxabicyclo[3.2.1]octane-2,3,4-triol; 2,3,6-trideoxy-L-threo-hexose; L-Galactose; (1R,3R,4S,5S,8R)-2,6-dioxabicyclo[3.2.1]octane-3,4,8-triol; N-acetyl-alpha-D-mannosamine; ALPHA-D-MANNOSE; 4-O-methyl-alpha-D-glucuronate; 3-N-acetyl-D-fucosamine; L-oleandrose; D-oliose; 3-Amino-2,3,6-trideoxy-L-lyxo-hexose; alpha-D-fucopyranose; alpha-D-Lyxose; L-Glucose; 2-Deoxy-D-galactose; L-ribose; (2S)-2-[(2R,3R,4S)-3,4-dihydroxyoxolan-2-yl]-2-hydroxyacetaldehyde; Colitose; Abequose; 3,6-dideoxy-D-mannose; 3,6-dideoxy-L-arabino-hexose; (3,6-dideoxy-4-C-(1-hydroxyethyl)-D-xylo-hexose; yersiniose B; 3,6-dideoxy-D-ribo-hexose; 6-deoxy-beta-L-galactopyranose; beta-D-Ribofuranose; beta-L-Rhamnose; 5-acetamido-3,5-dideoxy-D-glycero-alpha-D-galacto-non-2-ulopyranosonate; 5-acetamido-3,5-dideoxy-D-glycero-beta-D-galacto-non-2-ulopyranosonate; beta-D-galactopyranoside, 1-methylethyl; 2-deoxy-2-fluoro-beta-D-galactopyranosyl fluoride; 2-aminogalactopyranose; 1,5-anhydro-2-deoxy-D-lyxo-hex-1-enitol; 6-deoxy-D-sorbose; 5'-deoxyribose; beta-D-galactofuranose; alpha-D-galactofuranose; L-Gulose; D-Erythrulose; D-Ribulose; alpha-D-talopyranose; D-Lyxulose; D-Erythrose; L-Erythrulose; beta-D-Glucose; D-Gulose; D-Idose; L-Fuculose; beta-L-galactopyranose; L-Glycerose; beta-L-lyxopyranose; L-Ribulose; aldehydo-L-xylose; D-Lyxose; 2-acetamido-2-deoxy-1-O-phosphonato-alpha-D-glucopyranose; N-Acetyl-beta-D-glucosamine; N-acetyl-beta-D-mannosamine; alpha-L-Rhamnose; L-Rhamnulose; Volemulose; (2S,3R)-2,3,4-trihydroxybutanal; alpha-D-Xylose; Oligosaccharides; 4-Deoxy-beta-D-gluc-4-enuronosyl-(1,3)-N-acetyl-D-galactosamine 6-sulfate; allolactose; alpha-Maltose; beta-Cellobiose; Cellotriose; Chitobiose; (1,6)-beta-galactobiose; trigalacturonate; UDP-2,3-diacetamido-2,3-dideoxy-alpha-D-glucuronate; UDP-2,3-diacetamido-2,3-dideoxy-alpha-D-mannuronate; alpha-D-Aldosyl beta-D-fructoside; alpha-D-Gal-(1->3)-alpha-D-Gal-(1->2)-beta-D-Fru; Mannosylfructose 6-phosphate; Mannosylfructose; 4-O-beta-D-galactopyranosyl-L-rhamnopyranose; 2-(acetylamino)-4-O-(2-amino-2-deoxy-beta-D-glucopyranosyl)-2-deoxy-beta-D-glucopyranose; Brachiose; 1(F)-alpha-D-galactosylraffinose; Gal-alpha(1->6)-[Gal-alpha(1->4)]-Glc-alpha(1->2)beta-Fru-alpha(1&harr,1)-Gal); Gal-alpha(1->6)-[Gal-alpha(1->4)]Glc-alpha(1->2)beta-Fru; 3-O-(alpha-D-mannopyranosyl)-alpha-D-mannopyranoside; 3-O-(6-O-alpha-D-Xylosylphospho-alpha-D-mannopyranosyl)-alpha-D-mannopyranose; Xylobiose; 2-O-(4-deoxy-alpha-L-threo-hex-4-enopyranosyluronate)-alpha-L-rhamnopyranose; (2R,3S,4R,6S)-6-{[(3aR,4R,4'R,5'S,6S,6'R,7aR)-6-{[(2S,3R,4R,5S,6R)-2-{[(2R,3S,4S,5S,6S)-6-({(2R,3aS,3a'R,6S,6'R,7R,7'S,7aR,7a'R)-7'-acetyl-7'-hydroxy-6'-methyl-7-[(2-methylpropanoyl)oxy]octahydro-2'H,4H-2,4'-spirobi[[1,3]dioxolo[4,5-c]pyran]-6-yl}oxy)-4-hydroxy-5-methoxy-2-(methoxymethyl)oxan-3-yl]oxy}-3-hydroxy-5-methoxy-6-methyloxan-4-yl]oxy}-4'-hydroxy-4,6',7a-trimethyltetrahydro-4H-spiro[1,3-dioxolo[4,5-c]pyran-2,2'-oxan]-5'-yl]oxy}-4-hydroxy-2-methyloxan-3-yl 3,5-dichloro-4-hydroxy-2-methoxy-6-methylbenzoate; 4-deoxy-alpha-L-threo-hex-4-enopyranuronosyl-(1->4)-beta-D-glucopyranosyl-(1->4)-alpha-L-rhamnopyranosyl-(1->3)-D-glucopyranose; beta-D-Glc-(1->4)-alpha-L-Rha-(1->3)-D-Glc; Cellotetraose; (1,4)-beta-xylotriose; (1,4)-beta-xylotetraose; Cellopentaose; Cellohexaose; (1,3)-beta-xylobiose; (1,3)-beta-xylotriose; (1,3)-beta-xylotetraose; (1->5)-alpha-L-arabinobiose; (1->5)-alpha-L-arabinotriose.